blankName (saracardoso/Metabolic_Models): Glycine, serine and threonine metabolism
Organism: Homo sapiens
63 reactions and 50 genes.

1. MAR00457, EC 2.7.1.31
   ATP + glycerate → 3-phospho-D-glycerate + ADP + H+  (cytosol)
   Genes: GLYCTK
   Evidence: PMID 16753811, 216417, 2537226, 6252205
   Rhea 23517, 23516; KEGG R01514; MetaNetX MNXR100328

2. MAR03839, EC 1.1.1.95
   3-phospho-D-glycerate + NAD+ ⇌ 3-phosphonooxypyruvate + H+ + NADH  (cytosol)
   Genes: PHGDH or UBAC2
   Evidence: PMID 14645240
   KEGG R01513; MetaNetX MNXR102527

3. MAR03841, EC 2.6.1.52
   3-phosphonooxypyruvate + glutamate ⇌ 3-phosphoserine + AKG  (cytosol)
   Genes: PSAT1
   Evidence: PMID 12633500, 6089514
   KEGG R04173; MetaNetX MNXR103225

4. MAR03843, EC 3.1.3.3
   3-phosphoserine + H2O → Pi + serine  (cytosol)
   Genes: VPS29 or PSPH
   Evidence: PMID 4307821
   KEGG R00582; MetaNetX MNXR103260

5. MAR03845, EC 2.1.2.1
   serine + THF → 5,10-methylene-THF + glycine + H2O  (cytosol)
   Genes: SHMT1
   Evidence: PMID 10762066, 6821365, 8505317
   Rhea 15484, 15481; KEGG R00945; MetaNetX MNXR100142 Closed in the default model.

6. MAR03901, EC 2.1.1.20
   glycine + SAM → H+ + SAH + sarcosine  (cytosol)
   Genes: GNMT
   Evidence: PMID 9597750
   Rhea 19938, 19937; KEGG R00367; MetaNetX MNXR100391 Closed in the default model.

7. MAR04700, EC 1.5.8.4
   formaldehyde + H+ + NADPH + sarcosine ⇌ dimethylglycine + H2O + NADP+  (cytosol)
   Genes: PDPR or DMGDH
   KEGG R01565; MetaNetX MNXR107055

8. MAR04582, EC 2.1.4.1
   arginine + glycine → guanidinoacetate + ornithine  (cytosol)
   Genes: GATM
   Evidence: PMID 15465786, 9148748
   KEGG R00565; MetaNetX MNXR106585 Closed in the default model.

9. Formation of Hexanoyl-Glycine, EC 2.3.1.13
   glycine + hexanoyl-CoA → CoA + H+ + Hexanoyl-Glycine  (cytosol)
   Genes: GLYAT
   Evidence: PMID 500826, 8283379, 22133302, 8725270 Closed in the default model.

10. Formation of Suberyl-Glycine, EC 2.3.1.13
   glycine + Suberyl Coenzyme A → CoA + H+ + Suberyl-Glycine  (cytosol)
   Genes: GLYAT
   Evidence: PMID 2775902, 947635 Closed in the default model.

11. MAR03883, EC 4.3.1.17, 4.3.1.19
   serine → H+ + NH3 + pyruvate  (cytosol)
   Genes: SDS or SDSL or SRR
   Evidence: PMID 4433562
   KEGG R00220; MetaNetX MNXR104339

12. MAR04198, EC 2.6.1.51
   pyruvate + serine → alanine + hydroxypyruvate  (cytosol)
   Genes: AGXT
   Evidence: PMID 10347152, 6469715
   KEGG R00585; MetaNetX MNXR104504

13. MAR04200, EC 4.3.1.17, 4.3.1.19
   serine → dehydroalanine + H2O  (cytosol)
   Genes: SDS or SDSL or SRR
   Evidence: PMID 4433562
   KEGG R00590; MetaNetX MNXR104344

14. MAR03974, EC 4.3.1.17, 4.3.1.19
   dehydroalanine + H2O → H+ + NH3 + pyruvate  (cytosol)
   Genes: SDS or SDSL or SRR
   Evidence: PMID 15618015, 4156834
   KEGG R08698; MetaNetX MNXR94778 Closed in the default model.

15. MAR00460, EC 2.7.1.31
   ATP + glycerate → 3-phospho-D-glycerate + ADP + H+  (mitochondria)
   Genes: GLYCTK
   Evidence: PMID 16753811, 216417, 2537226, 6252205
   Rhea 23517, 23516; KEGG R01514; MetaNetX MNXR100328

16. MAR03750, EC 2.3.1.13
   CoA + H+ + isobutyrylglycine → glycine + isobutyryl-CoA  (mitochondria)
   Genes: GLYAT or GLYATL2 or GLYATL1
   Evidence: PMID 3707752
   MetaNetX MNXR103672 Closed in the default model.

17. MAR03771, EC 2.3.1.13
   CoA + H+ + isovalerylglycine ⇌ glycine + isovaleryl-CoA  (mitochondria)
   Genes: GLYAT or GLYATL2 or GLYATL1
   Evidence: PMID 3707752
   MetaNetX MNXR103670

18. MAR03782, EC 2.3.1.13
   2-methylbutyryl-CoA + glycine → 2-methylbutyrylglycine + CoA + H+  (mitochondria)
   Genes: GLYAT or GLYATL2 or GLYATL1
   Evidence: PMID 3707752
   MetaNetX MNXR103671 Closed in the default model.

19. MAR03847, EC 2.3.1.29
   CoA + L-2-amino-3-oxobutanoic acid ⇌ acetyl-CoA + glycine  (mitochondria)
   Genes: GCAT
   Rhea 20739, 20736; KEGG R00371; MetaNetX MNXR100313

20. Acetylation of Glycine
   acetyl-CoA + glycine → CoA + H+ + Acetyl-Glycine  (mitochondria)
   Evidence: PMID 24816252

21. Acetylation of Threonine
   acetyl-CoA + threonine → CoA + H+ + Acetyl-Threonine  (mitochondria)
   Evidence: PMID 24816252 Closed in the default model.

22. Acetylation of Homoserine
   acetyl-CoA + homoserine → CoA + H+ + Acetylhomoserine  (mitochondria)
   Evidence: PMID 24816252 Closed in the default model.

23. MAR04742, EC 2.3.1.37
   glycine + H+ + succinyl-CoA → 5-aminolevulinate + CO2 + CoA  (mitochondria)
   Genes: ALAS1 or ALAS2 or CPNE7
   Evidence: PMID 7592562
   Rhea 12922, 12921; KEGG R00830; MetaNetX MNXR95695

24. MAR04792, EC 2.1.2.1
   5,10-methylene-THF + glycine + H2O ⇌ serine + THF  (mitochondria)
   Genes: SHMT2
   Evidence: PMID 10762066, 6821365, 8505317
   Rhea 15484, 15481; KEGG R00945; MetaNetX MNXR100142

25. MAR08434, EC 1.8.1.4, 2.1.2.10
   S-aminomethyldihydrolipoamide + THF → 5,10-methylene-THF + dihydrolipoamide + H+ + NH3  (mitochondria)
   Genes: DLD and GCSH and AMT and GLDC
   MetaNetX MNXR100067 Closed in the default model.

26. MAR06409, EC 1.8.1.4, 2.1.2.10
   H+ + lipoamide + NADH ⇌ dihydrolipoamide + NAD+  (mitochondria)
   Genes: DLD and GCSH and AMT and GLDC
   Evidence: PMID 2643922
   KEGG R01698; MetaNetX MNXR100066

27. MAR08436, EC 1.8.1.4, 2.1.2.10
   S-aminomethyldihydrolipoylprotein + THF → 5,10-methylene-THF + dihydrolipoylprotein + H+ + NH3  (mitochondria)
   Genes: DLD and GCSH and AMT and GLDC
   KEGG R04125; MetaNetX MNXR100068, MNXR100070 Closed in the default model.

28. MAR08433, EC 1.8.1.4, 2.1.2.10
   glycine + H+ + lipoamide → CO2 + S-aminomethyldihydrolipoamide  (mitochondria)
   Genes: DLD and GCSH and AMT and GLDC
   MetaNetX MNXR100066 Closed in the default model.

29. MAR08435, EC 1.4.4.2
   glycine + H+ + lipoylprotein → CO2 + S-aminomethyldihydrolipoylprotein  (mitochondria)
   Genes: DLD and GCSH and AMT and GLDC
   KEGG R03425; MetaNetX MNXR100067, MNXR100069 Closed in the default model.

30. Formation of Propionyl-Glycine, EC 2.3.1.13
   glycine + propanoyl-CoA → CoA + H+ + Propionyl-Glycine  (mitochondria)
   Genes: GLYAT Closed in the default model.

31. Formation of Tiglylglycine, EC 2.3.1.13
   glycine + tiglyl-CoA → CoA + H+ + Tiglyl Glycine  (mitochondria)
   Genes: GLYAT Closed in the default model.

32. MAR03770, EC 1.3.8.5
   3-methylcrotonyl-CoA + FADH2 ⇌ FAD + isovaleryl-CoA  (mitochondria)
   Genes: ACADSB
   KEGG R04095

33. MAR03752, EC 1.3.8.5
   FADH2 + methacrylyl-CoA ⇌ FAD + isobutyryl-CoA  (mitochondria)
   Genes: ACADSB

34. MAR03772, EC 2.3.1.13
   3-methylcrotonoylglycine + CoA + H+ → 3-methylcrotonyl-CoA + glycine  (mitochondria)
   Genes: GLYAT or GLYATL2 or GLYATL1
   Evidence: PMID 657530, 11406611
   MetaNetX MNXR103609 Closed in the default model.

35. MAR03784, EC 1.3.8.5
   2-methylbutyryl-CoA + FAD ⇌ FADH2 + tiglyl-CoA  (mitochondria)
   Genes: ACADSB

36. MAR03849, EC 1.5.3.1, 1.5.99.1
   H2O + O2 + sarcosine → formaldehyde + glycine + H2O2  (peroxisome)
   Genes: SARDH or PIPOX
   Rhea 13314, 13313; KEGG R00610 Closed in the default model.

37. MAR04789, EC 1.4.3.3
   glycine + H2O + O2 → glyoxalate + H+ + H2O2 + NH3  (peroxisome)
   Genes: DAO
   KEGG R00366; MetaNetX MNXR100352 Closed in the default model.

38. MAR04791, EC 2.6.1.44
   alanine + glyoxalate → glycine + pyruvate  (peroxisome)
   Genes: AGXT
   KEGG R00369; MetaNetX MNXR95618 Closed in the default model.

39. MAR04467, EC 2.6.1.51
   pyruvate + serine → alanine + hydroxypyruvate  (peroxisome)
   Genes: AGXT
   KEGG R00585; MetaNetX MNXR104504 Closed in the default model.

40. MAR03852, EC 1.4.3.21
   aminoacetone + H2O + O2 → H+ + H2O2 + methylglyoxal + NH3  (cytosol)
   Genes: AOC3
   KEGG R02529; MetaNetX MNXR95149

41. MAR03856, EC 1.1.1.79, 1.1.1.81
   H+ + methylglyoxal + NADH → D-lactaldehyde + NAD+  (cytosol)
   Genes: GRHPR
   KEGG R02527; MetaNetX MNXR101008

42. MAR03860
   H+ + L-2-amino-3-oxobutanoic acid → aminoacetone + CO2  (mitochondria)
   KEGG R03758; MetaNetX MNXR95851

43. MAR03939, EC 2.3.1.37
   2-amino-3-oxoadipate + CoA → glycine + succinyl-CoA  (mitochondria)
   Genes: ALAS1 or ALAS2 or CPNE7
   Evidence: PMID 7592562
   KEGG R00831 Closed in the default model.

44. MAR04199, EC 3.5.1.14
   H2O + N-acetyl-L-alanine → acetate + alanine  (cytosol)
   Genes: ABHD14A-ACY1 or ACY1
   Evidence: PMID 9518469
   MetaNetX MNXR103710 Closed in the default model.

45. MAR04584, EC 2.7.3.2
   ATP + creatine ⇌ ADP + creatine-phosphate + H+  (cytosol)
   Genes: CKM or CKMT2 or CKB or CKMT1A or CKMT1B

46. MAR04696, EC 1.1.99.1
   choline + NAD+ → betaine_aldehyde + H+ + NADH  (cytosol)
   Genes: CHDH
   KEGG R08557; MetaNetX MNXR96697

47. MAR04697, EC 1.2.1.8
   betaine_aldehyde + H2O + NAD+ → betaine + 2 H+ + NADH  (cytosol)
   Genes: ALDH7A1
   Evidence: PMID 10505788, 7646513
   KEGG R02565; MetaNetX MNXR96237

48. MAR04699, EC 2.1.1.5
   betaine + homocysteine → dimethylglycine + methionine  (cytosol)
   Genes: BHMT2 or BHMT
   KEGG R02821; MetaNetX MNXR96250 Closed in the default model.

49. MAR04698, EC 1.2.1.8
   betaine_aldehyde + H2O + NADP+ → betaine + 2 H+ + NADPH  (cytosol)
   Genes: ALDH7A1
   Evidence: PMID 10505788, 7646513
   KEGG R02566; MetaNetX MNXR96238

50. MAR04788, EC 2.6.1.44
   alanine + glyoxalate → glycine + pyruvate  (mitochondria)
   Genes: AGXT2 or AGXT
   KEGG R00369; MetaNetX MNXR95618 Closed in the default model.

51. MAR08437, EC 1.8.1.4, 2.1.2.10
   H+ + lipoylprotein + NADH → dihydrolipoylprotein + NAD+  (mitochondria)
   Genes: DLD and GCSH and AMT and GLDC
   KEGG R03815; MetaNetX MNXR100069, MNXR100071 Closed in the default model.

52. MAR08439, EC 1.5.8.4
   dimethylglycine + FAD + H2O → FADH2 + formaldehyde + sarcosine  (mitochondria)
   Genes: DMGDH
   MetaNetX MNXR97521 Closed in the default model.

53. MAR08441, EC 1.1.99.1
   choline + FAD → betaine_aldehyde + FADH2  (mitochondria)
   Genes: CHDH
   MetaNetX MNXR96702

54. MAR08440, EC 1.2.1.8
   betaine_aldehyde + H2O + NAD+ → betaine + 2 H+ + NADH  (mitochondria)
   Genes: ALDH7A1
   KEGG R02565; MetaNetX MNXR96237

55. MAR09718, EC 2.7.1.39
   ATP + homoserine → ADP + H+ + O-phospho-L-homoserine  (cytosol)
   KEGG R01771; MetaNetX MNXR100737

56. MAR09486, EC 4.2.3.1
   H2O + O-phospho-L-homoserine → Pi + threonine  (cytosol)
   Genes: THNSL1
   KEGG R01466; MetaNetX MNXR104846

57. MAR04284
   threonine → acetaldehyde + glycine  (cytosol)
   KEGG R00751; MetaNetX MNXR104833 Closed in the default model.

58. MAR04348, EC 4.3.1.19
   threonine → 2-oxobutyrate + H+ + NH3  (cytosol)
   Genes: SDS or SDSL
   KEGG R00996; MetaNetX MNXR104714 Closed in the default model.

59. MAR08442, EC 1.2.7.2
   2-oxobutyrate + CoA + NAD+ → CO2 + NADH + propanoyl-CoA  (cytosol)
   MetaNetX MNXR102133 Closed in the default model.

60. MAR05392, EC 6.3.2.17
   6 ATP + 6 glutamate + THF → 6 ADP + 6 H+ + 6 Pi + THF-hexaglutamate  (cytosol)
   Genes: FPGS
   Evidence: PMID 16859665, 2645826, 2695555, 7027025, 7142207
   KEGG R00942; MetaNetX MNXR105464

61. MAR05393, EC 3.4.19.9
   6 H2O + THF-hexaglutamate → 6 glutamate + THF  (cytosol)
   Genes: GGH
   Evidence: PMID 12909365, 16859665
   KEGG R04242; MetaNetX MNXR105465

62. MAR07702, EC 1.1.1.79, 1.1.1.81
   glyoxalate + H+ + NADPH ⇌ glycolate + NADP+  (cytosol)
   Genes: GRHPR
   KEGG R00465; MetaNetX MNXR100332

63. MAR07703, EC 1.1.3.15
   glycolate + O2 → glyoxalate + H2O2  (cytosol)
   Genes: HAO1 or HAO2
   KEGG R00475; MetaNetX MNXR100338 Closed in the default model.